manualGapfilling (sysbiolux/ISB705MetabolicNetworkModeling): Pentose and glucuronate interconversions
Organism: Arabidopsis thaliana
5 reactions and 9 genes.

1. UDPglucose:NAD+ oxidoreductase
   H2O_c + 2 NAD+ + UDP-glucose -> H+_c + 2 NADH + UDP-glucuronate  (unknownCompartment3)
   Genes: UGD1 [AT1G26570] or UGD2 [AT3G29360] or UGD3 [AT5G15490] or UDG4 [AT5G39320]

2. D-Ribulose-5-phosphate 3-epimerase
   D-Xylulose 5-phosphate <-> D-Ribulose 5-phosphate  (unknownCompartment3)
   Genes: AT1G63290 or AT3G01850 or RPE [AT5G61410]

3. D-Ribulose-5-phosphate 3-epimerase
   D-Ribulose 5-phosphate <-> D-Xylulose 5-phosphate  (unknownCompartment6)
   Genes: AT1G63290 or AT3G01850 or RPE [AT5G61410]

4. ATP:D-xylulose 5-phosphotransferase
   ADP_c + D-Xylulose 5-phosphate <-> ATP_c + D-Xylulose  (unknownCompartment3)
   Genes: XK-2 [AT5G49650]

5. D-Xylose ketol-isomerase
   D-Xylulose <-> D-Xylose_c  (unknownCompartment3)
   Genes: AT5G57655

Genes: UGD1, UGD2, UGD3, UDG4, AT1G63290, AT3G01850, RPE, AT5G57655, XK-2